877415.0 (lanl/friendlyNets): Galactose metabolism
Organism: Erysipelotrichaceae bacterium NK3D112
10 reactions and 11 genes.
The model file names no subsystems; reactions are grouped by the subsystem or pathway that their identifiers have in BiGG, VMH, KEGG or MetaCyc, so a group may be only a fragment of its pathway.

- UDP-glucose <-> UDP-galactose in the cytosol. UDPglucose 4-epimerase (EC 5.1.3.2), encoded by MCR4634130.1.
- Dulcose + Protein N-pros-phosphohistidine <-> Galactitol 1-phosphate + Protein histidine in the cytosol. Protein-N(pai)-phosphohistidine:sugar N(pai)-phosphotransferase (EC 2.7.1.69), encoded by MCR4632653.1 or MCR4632654.1.
- NAD + Galactitol 1-phosphate <-> NADH + H+ + D-Tagatose 6-phosphate in the cytosol. Galactitol-1-phosphate:NAD oxidoreductase (EC 1.1.1.-, 1.1.1.251), encoded by MCR4632599.1.
- D-Tagatose 6-phosphate + ATP -> D-Tagatose 1,6-biphosphate + ADP + H+ in the cytosol. ATP:D-tagatose-6-phosphate 1-phosphotransferase (EC 2.7.1.11, 2.7.1.144, 2.7.1.56), encoded by MCR4633096.1.
- N-Acetyl-D-galactosamine 6-phosphate + H2O <-> D-Galactosamine 6-phosphate + Acetate in the cytosol. N-Acetyl-D-galactosamine 6-phosphate amidohydrolase (EC 3.5.1.25), encoded by MCR4633802.1 or MCR4634476.1 or MCR4633368.1.
- Stachyose + H2O -> Galactose + Melitose in the cytosol. a-galactosidase (stachyose) (EC 3.2.1.22), encoded by MCR4633083.1.
- Melibiose + H2O <-> D-Glucose + Galactose in the cytosol. melibiose galactohydrolase (EC 3.2.1.22), encoded by MCR4633083.1.
- ATP + Galactose -> D-Galactose 1-phosphate + ADP + H+ in the cytosol. ATP:D-galactose 1-phosphotransferase (EC 2.7.1.6), encoded by MCR4634494.1 or MCR4634189.1.
- Melitose + H2O -> Sucrose + Galactose in the cytosol. Raffinose galactohydrolase (EC 3.2.1.22), encoded by MCR4633083.1.
- Manninotriose + H2O -> Galactose + Melibiose in the cytosol. rxn03838 (EC 3.2.1.22), encoded by MCR4633083.1.

Genes: MCR4633096.1, MCR4634130.1, MCR4632653.1, MCR4632654.1, MCR4633083.1, MCR4632599.1, MCR4633802.1, MCR4634476.1, MCR4633368.1, MCR4634494.1, MCR4634189.1